C_aerofaciens (behzadk/ParaGEM): Cysteine Metabolism
Organism: an organism or community that the file does not name
14 reactions and 10 genes.
The model file names no subsystems; reactions are grouped by the subsystem or pathway that their identifiers have in BiGG, VMH, KEGG or MetaCyc, so a group may be only a fragment of its pathway.

1. Alanyl aminopeptidase (cys-gly) (AMPTASECG), EC 3.4.13.18
   Cys-Gly + H2O => L-Cysteine + Glycine  (cytosol)
   Genes: EBA38827_1 or EBA39874_1

2. Cysteine synthase  Thiosulfate (AHSERL4), EC 2.5.1.47, 2.5.1.49, 4.2.99.8
   O-Acetyl-L-serine + Reduced thioredoxin + Thiosulfate <=> Acetate + L-Cysteine + H+ + Sulfite + Oxidized thioredoxin  (cytosol)
   Genes: EBA39496_1

3. Cysteine Desulfhydrase (CYSDS), EC 4.4.1.8
   L-Cysteine + H2O => Hydrogen sulfide + Ammonium + Pyruvate  (cytosol)
   Genes: EBA40464_1

4. Cysteine synthase (CYSS), EC 2.5.1.65
   O-Acetyl-L-serine + Hydrogen sulfide => Acetate + L-Cysteine + H+  (cytosol)
   Genes: EBA39496_1 or EBA40792_1

5. Cysteine desulfurase (CYSDSF)
   L-Cysteine => L-Alanine + Sulfur  (cytosol)
   Genes: EBA38827_1

6. Cysteine transaminase (CYSTA), EC 2.6.1.3
   2-Oxoglutarate + L-Cysteine <=> L-Glutamate + Mercaptopyruvate  (cytosol)
   Genes: EBA40741_1

7. Cysteine synthase (CYSS_2), EC 2.5.1.47, 2.5.1.65
   O-Acetyl-L-serine + Hydrogen sulfide => Acetate + L-Cysteine  (cytosol)
   Genes: EBA39496_1

8. Sulfite reductase  NADPH2 (SULR), EC 1.8.1.2
   5 H+ + 3 NADPH + Sulfite => 3 H2O + Hydrogen sulfide + 3 NADP+  (cytosol)

9. Sulfate adenyltransferase (SADT2), EC 2.7.7.4
   ATP + GTP + H2O + Sulfate => Adenosine 5'-phosphosulfate + GDP + Phosphate + Diphosphate  (cytosol)
   Genes: EBA39887_1

10. Adenylyl-sulfate kinase (ADSK), EC 2.7.1.25
   Adenosine 5'-phosphosulfate + ATP => ADP + H+ + 3'-Phosphoadenylyl sulfate  (cytosol)
   Genes: EBA40328_1

11. Phosphoadenylyl-sulfate reductase (thioredoxin) (PAPSR), EC 1.8.4.8
   3'-Phosphoadenylyl sulfate + Reduced thioredoxin => 2 H+ + Adenosine 3',5'-bisphosphate + Sulfite + Oxidized thioredoxin  (cytosol)
   Genes: EBA39701_1

12. 3',5'-bisphosphate nucleotidase (BPNT), EC 3.1.3.7
   H2O + Adenosine 3',5'-bisphosphate => AMP + Phosphate  (cytosol)

13. Serine O-acetyltransferase (SERAT), EC 2.3.1.30
   Acetyl-CoA + L-Serine <=> O-Acetyl-L-serine + CoA  (cytosol)
   Genes: EBA39101_1

14. O-acetyl-L-serine sulfhydrylase (SLCYSS), EC 2.5.1.47
   O-Acetyl-L-serine + Thiosulfate => Acetate + S-Sulfo-L-cysteine  (cytosol)
   Genes: EBA39496_1